Reactions with no subsystem in Providencia stuartii ATCC 25827
Subsystem of AGORA2 Providencia stuartii ATCC 25827, a genome-scale metabolic model of Providencia stuartii ATCC 25827, version 2.01. It holds 1 reaction.

1. biomass525
   0.0078094 acyl carrier protein + 0.092476 Peptidoglycan polymer (n subunits) + 0.50006 L-alanine + 0.0078094 S-Adenosyl-L-methionine + 0.28827 L-arginine + 0.23468 L-asparagine + 0.23468 L-aspartate + 40.1701 ATP + 0.0078094 calcium(2+) + 0.0078094 Chloride + 0.0078094 CoA + 0.0078094 Co2+ + 0.025039 core oligosaccharide lipid A + 0.12988 CTP + 0.0078094 Cu2+ + 0.08898 L-cysteine + 0.011747 dATP + 0.011747 dCTP + 0.011747 dGTP + DNA replication + 0.02504 dTDP-L-rhamnose + 0.011747 dTTP + 0.0078094 FAD + 0.0078094 Fe2+ + 0.0078094 Fe3+ + 0.25601 L-glutamine + 0.25601 L-glutamate + 0.5958 Glycine + 0.2091 GTP + 34.7965 H2O + 0.092623 L-histidine + 0.28255 L-isoleucine + 0.0078094 potassium + 0.02504 KDO(2)-lipid IV(A) with laurate + 0.43866 L-leucine + 0.33355 L-lysine + 0.14934 L-methionine + 0.0078094 magnesium + 0.0078094 Mn2+ + 0.0078094 NAD+ + 0.0078094 NADP+ + 0.18056 L-phenylalanine + 0.21543 L-proline + Protein biosynthesis + 0.0078094 Pyridoxal 5-phosphate + 0.0078094 Riboflavin + RNA transcription + 0.2097 L-serine + 0.0078094 sulfate + 0.24665 L-threonine + 0.055157 L-tryptophan + 0.13425 L-tyrosine + 0.092476 Undecaprenyl diphosphate + 0.14027 UTP + 0.4116 L-valine + 0.0078094 Zinc → 0.092476 Peptidoglycan polymer (n-1 subunits) + 40 ADP + 0.0078094 apoprotein + Produced biomass + 40 H+ + 39.9922 phosphate + 0.6024 Diphosphate  (cytoplasm)